One subsystem of Generated by homology with MetaCyc database (JunGeng/Microbiota-D3), a genome-scale metabolic model of Fusobacterium mortiferum ATCC 9817: 3 reactions and 7 genes.

1. transport of D-galactitol, EC 2.7.1.200
   galactitol + Hpr-pi-phospho-L-histidines -> galactitol 1-phosphate + -His-  (system)
   Genes: C4N19_RS01260

2. 6-phosphotagatose kinase;D-tagatose-6-phosphate kinase, EC 2.7.1.144
   ATP + D-tagatofuranose 6-phosphate -> ADP + H+ + D-tagatofuranose 1,6-bisphosphate  (system)
   Genes: pfkB or pfkB

3. tagatose-1,6-bisphosphate aldolase;D-tagatose-1,6-bisphosphate aldolase;D-tagatose-1,6-diphosphate aldolase, EC 4.1.2.40
   D-tagatofuranose 1,6-bisphosphate -> glycerone phosphate + D-glyceraldehyde 3-phosphate  (system)
   Genes: C4N19_RS04460 or C4N19_RS04720 or C4N19_RS05885 or fba or C4N19_RS11285

Genes: C4N19_RS01260, pfkB, C4N19_RS04460, C4N19_RS04720, C4N19_RS05885, fba, C4N19_RS11285

Subsystem: galactitol degradation